One subsystem of AGORA2 Escherichia coli KTE166, a genome-scale metabolic model of Escherichia coli KTE166, version 2.01: 32 reactions and 37 genes.

reaction | equation | compartment | EC | gene rule | PMID
acyl-CoA dehydrogenase (Isobutiryl-CoA) | 2 isobutyryl-CoA(4-) + O2 -> 2 2-Methylprop-2-enoyl-CoA + 2 H2O | cytosol | 1.3.8.1 | WKI_RS20675 | -
(2S)-alpha-Leucine 2,3-aminomutase | L-leucine <-> (3R)-beta-Leucine | cytosol | - | WKI_RS10675 | -
dihydroxy-acid dehydratase (2,3-dihydroxy-3-methylbutanoate) | (R)-2,3-Dihydroxy-3-methylbutanoate -> 3-methyl-2-oxobutanoate + H2O | cytosol | 4.2.1.9 | 1169397.3.4044.peg | -
3-methyl-2-oxobutanoate synthase | 3-Carboxy-3-hydroxy-4-methylpentanoate + CoA + H+ <-> 3-methyl-2-oxobutanoate + Acetyl-CoA + H2O | cytosol | 2.3.3.13, 4.1.3.12 | 1169397.3.207.peg | -
Valine Transaminase | 2-Oxoglutarate + L-valine <-> 3-methyl-2-oxobutanoate + L-glutamate | cytosol | 2.6.1.42, 2.6.1.6 | 1169397.3.4043_18.peg | -
Valine-pyruvate aminotransferase, reversible | Pyruvate + L-valine <-> 3-methyl-2-oxobutanoate + L-alanine | cytosol | 2.6.1.66 | 1169397.3.3844.peg | -
Isoleucine Transaminase | 2-Oxoglutarate + L-isoleucine <-> 3-methyl-2-oxopentanoate + L-glutamate | cytosol | 2.6.1.42 | 1169397.3.4043_18.peg | -
2-oxoisovalerate dehydrogenase (acylating; 3-methyl-2-oxopentanoate) | 3-methyl-2-oxopentanoate + CoA + NAD+ -> 2-methylbutanoyl-CoA(4-) + CO2 + NADH | cytosol | 1.2.1.25 | - | -
(S)-2-methylbutanoyl-CoA:oxygen 2,3-oxidoreductase | 2 2-methylbutanoyl-CoA(4-) + O2 -> 2 2-methylcrotonoyl-CoA(4-) + 2 H2O | cytosol | 1.3.8.1 | WKI_RS20675 | -
Leucine Transaminase | 2-Oxoglutarate + L-leucine <-> 4-methyl-2-oxopentanoate + L-glutamate | cytosol | 2.6.1.42, 2.6.1.6, 2.6.1.67 | 1169397.3.4043_18.peg | -
2-oxoisovalerate dehydrogenase (acylating; 4-methyl-2-oxopentaoate) | 4-methyl-2-oxopentanoate + CoA + NAD+ <-> CO2 + Isovaleryl-CoA + NADH | cytosol | 1.2.1.25 | - | -
3 hydroxyisobutyrate dehydrogenase | 3-hydroxy-2-methylpropanoate + NAD+ -> 2-methyl-3-oxopropanoate + H+ + NADH | cytosol | 1.1.1.31 | WKI_RS02870 or WKI_RS10320 | -
(2R,3S)-3-methylmalate:NAD+ oxidoreductase | D-erythro-3-Methylmalate + NAD+ -> 2-Oxobutanoate + CO2 + NADH | cytosol | - | 1169397.3.206.peg | -
(S)-2-Aceto-2-hydroxybutanoate pyruvate-lyase (carboxylating) | 2-Oxobutanoate + Hydroxy ethyl Thiamin diphosphate <-> (S)-2-Aceto-2-hydroxybutanoate + Thiamine diphosphate | cytosol | 2.2.1.6 | 1169397.3.211_6.peg or 1169397.3.212_7.peg or 1169397.3.3949_7.peg or 1169397.3.3950_6.peg or 1169397.3.4041_6.peg or 1169397.3.4042_7.peg | -
(S)-2-Aceto-2-hydroxybutanoate isomerase | (S)-2-Aceto-2-hydroxybutanoate <-> (R)-3-Hydroxy-3-methyl-2-oxopentanoate | cytosol | 1.1.1.86, 5.4.99.3 | (WKI_RS03215 or WP_001775056.1) or (WP_001775056.1 or WKI_RS03215) | -
(R)-2,3-Dihydroxy-3-methylpentanoate:NADP+ oxidoreductase | (R)-2,3-Dihydroxy-3-methylpentanoate + NADP+ <-> (R)-3-Hydroxy-3-methyl-2-oxopentanoate + H+ + NADPH | cytosol | 1.1.1.86 | (WP_001775056.1 or WKI_RS03215) or (WP_001775056.1 or WKI_RS03215) | -
ketol-acid reductoisomerase (2-Acetolactate) | (S)-2-Aceto-2-hydroxybutanoate + H+ + NADPH <-> (R)-2,3-Dihydroxy-3-methylpentanoate + NADP+ | cytosol | 1.1.1.86 | 1169397.3.4047.peg | -
Dihydroxy-acid dehydratase (2,3-dihydroxy-3-methylpentanoate) | (R)-2,3-Dihydroxy-3-methylpentanoate -> 3-methyl-2-oxopentanoate + H2O | cytosol | 4.2.1.9 | 1169397.3.4044.peg | -
pyruvatethiamin diphosphate acetaldehydetransferase | H+ + Pyruvate + Thiamine diphosphate -> CO2 + Hydroxy ethyl Thiamin diphosphate | cytosol | 2.2.1.6 | ((WKI_RS21440 or WP_001252744.1 or WKI_RS03240 or WKI_RS03710) and (WKI_RS03705 or WKI_RS03245 or WKI_RS21445)) or (WKI_RS21275 or WP_000003820.1) or WP_000168480.1 | -
2-Acetolactate pyruvate-lyase (carboxylating) | (S)-2-Acetolactate + Thiamine diphosphate <-> Hydroxy ethyl Thiamin diphosphate + Pyruvate | cytosol | 2.2.1.6 | 1169397.3.211_6.peg or 1169397.3.212_7.peg or 1169397.3.3949_7.peg or 1169397.3.3950_6.peg or 1169397.3.4041_6.peg or 1169397.3.4042_7.peg | -
acetolactate synthase | H+ + 2 Pyruvate -> (S)-2-Acetolactate + CO2 | cytosol | 2.2.1.6 | WP_000168480.1 | -
(S)-2-Acetolactate isomerase | (S)-2-Acetolactate <-> 2-Oxo-3-hydroxyisovalerate | cytosol | 5.4.99.3, 1.1.1.86 | 1169397.3.4047.peg | -
ketol-acid reductoisomerase (2,3-dihydroxy-3-methylbutanoate) | (R)-2,3-Dihydroxy-3-methylbutanoate + NADP+ <-> 2-Oxo-3-hydroxyisovalerate + H+ + NADPH | cytosol | 1.1.1.86 | 1169397.3.4047.peg | -
ketol-acid reductoisomerase (2,3-dihydroxy-3-methylbutanoate) | (R)-2,3-Dihydroxy-3-methylbutanoate + NADP+ <-> (S)-2-Acetolactate + H+ + NADPH | cytosol | 1.1.1.86 | 1169397.3.4047.peg | -
Lipoamide synthase | S-Acetyldihydrolipoamide + Thiamine diphosphate -> Hydroxy ethyl Thiamin diphosphate + lipoamide | cytosol | 1.2.4.1 | WKI_RS21275 or WP_000003820.1 | -
3-isopropylmalate dehydrogenase (EC 1.1.1.85) | 3-Carboxy-2-hydroxy-4-methylpentanoate + NAD+ <-> 3-Carboxy-4-methyl-2-oxopentanoate + H+ + NADH | cytosol | 1.1.1.85 | 1169397.3.206.peg | -
2-Oxo-4-methyl-3-carboxypentanoate decarboxylation | 3-Carboxy-4-methyl-2-oxopentanoate + H+ -> 4-methyl-2-oxopentanoate + CO2 | cytosol | 1.1.1.85 | - | -
3-isopropylmalate dehydratase | 3-Carboxy-2-hydroxy-4-methylpentanoate <-> 2-Isopropylmaleate + H2O | cytosol | 4.2.1.33 | 1169397.3.204_16.peg or 1169397.3.205_15.peg | -
2-isopropylmalate hydratase | 2-Isopropylmaleate + H2O <-> 3-Carboxy-3-hydroxy-4-methylpentanoate | cytosol | 4.2.1.33 | 1169397.3.204_16.peg or 1169397.3.205_15.peg | -
2-Methylacetyl-CoA thiolase | 2-methylacetoacetyl-CoA(4-) + CoA -> Acetyl-CoA + Propanoyl-CoA | cytosol | 2.3.1.16 | WKI_RS10870 or WKI_RS02875 or WP_000438729.1 or WP_000531954.1 or WKI_RS10315 | -
Methylmalonyl Coenzyme A Decarboxylase | H+ + (S)-methylmalonyl-CoA(5-) -> CO2 + Propanoyl-CoA | cytosol | 4.1.1.9 | WP_000122080.1 or WKI_RS07660 | -
(2R,3S)-2-methylmalyl-CoA hydro-lyase (2-methylfumaryl-CoA-forming) | L-erythro-3-Methylmalyl-CoA <-> H2O + H+ + Mesaconyl-CoA | cytosol | - | WKI_RS10320 or WKI_RS02870 | -

Genes: WP_001775056.1, WKI_RS03215, 1169397.3.207.peg, 1169397.3.211_6.peg, 1169397.3.212_7.peg, 1169397.3.3949_7.peg, 1169397.3.3950_6.peg, 1169397.3.4041_6.peg, 1169397.3.4042_7.peg, WP_000168480.1, WKI_RS21440, WP_001252744.1, WKI_RS03240, WKI_RS03710, WKI_RS03705, WKI_RS03245, WKI_RS21445, WKI_RS21275, WP_000003820.1, WKI_RS20675, 1169397.3.4047.peg, WKI_RS10675, 1169397.3.4044.peg, WKI_RS02870, WKI_RS10320, 1169397.3.4043_18.peg, 1169397.3.206.peg, 1169397.3.204_16.peg, 1169397.3.205_15.peg, WKI_RS10870, WKI_RS02875, WP_000438729.1, WP_000531954.1, WKI_RS10315, WP_000122080.1, WKI_RS07660, 1169397.3.3844.peg

Subsystem: Valine, leucine, and isoleucine metabolism